Organism: Saccharomyces cerevisiae
Category: Metabolic

## Description
The biosynthesis of cardiolipin (CL) begins in the endoplasmic reticulum. Glycerone phosphate interacts with an NADPH resulting in the release of NADP and glycerol 3-phosphate. Glycerol 3-phosphate reacts with glycerol-3-phosphate O-acyltransferase resulting in the release of 1-acyl-sn-glycerol 3-phosphate (lysophosphatidic acid or LysoPA). The resulting compound reacts with an acyl-CoA via lysophosphatidate acyltransferase, resulting in the release of a phosphatidic acid (PA or 1,2-diacyl-sn-glycerol 3-phosphate). Phosphatidic acid is transported to the mitochondrial outer membrane. Once in, it gets transported into the mitochondrial inner membrane. The phosphatidic acid reacts with cytidine triphosphate through a phosphatidate cytidyltransferase resulting in the release of a CDP-diacylglycerol (CDP-DG). The resulting compound reacts with a glycerol 3-phosphate through a CDP-diacylglycerol-glycerol-3-phosphate 3-phosphatidyltransferase resulting in the release of cytidine monophosphate and phosphatidylglycerophosphate (PGP). PGP reacts with phosphatidylglycerophosphatase GEP4 resulting in the release of phosphatidylglycerol (PG). PG reacts with a CDP-DG through a cardiolipin synthase resulting in the release of CL and cytidine monophosphate. Cardiolipin remodelling begins with the removal of an acyl chain to form 1-monolysocardiolipin (1-MLCL) via the lipase Cld1p. This is followed by the enzyme Taz1p transferring an acyl chain from a phospholipid (e.g. phosphatidylcholine) to reform cardiolipin.

## Proteins
Glycerol-3-phosphate O-acyltransferase 2 (GPT2, P36148); Glycerol-3-phosphate O-acyltransferase 1 (SCT1, P32784); acyl-CoA:lyso-phospholipid acyltransferase (ALE1, Q08548); Probable 1-acyl-sn-glycerol-3-phosphate acyltransferase (SLC1, P33333); Lipase 4 (TGL4, P36165); Lysophosphatidic acid:oleoyl-CoA acyltransferase 1 (LOA1, Q06508); Lipase 5 (TGL5, Q12043); CDP-diacylglycerol--glycerol-3-phosphate 3-phosphatidyltransferase (PGS1, P25578); Phosphatidate cytidylyltransferase, mitochondrial (TAM41, P53230); Phosphatidylglycerophosphatase GEP4, mitochondrial (GEP4, P38812); Protein UPS1, mitochondrial (UPS1, Q05776); Mitochondrial distribution and morphology protein 34 (MDM34, P53083); Phosphatidate cytidylyltransferase (CDS1, P38221); Mitochondrial distribution and morphology protein 35 (MDM35, O60200); Maintenance of mitochondrial morphology protein 1 (MMM1, P41800); Mitochondrial distribution and morphology protein 10 (MDM10, P18409); Mitochondrial distribution and morphology protein 12 (MDM12, Q92328); Cardiolipin synthase (CMP-forming) (CRD1, Q07560); lipase Cldp1 (CENPK1137D_3078, N1P9W4); transacylase Taz1p (CENPK1137D_1833, N1NWI7)

## Metabolites
(2E)-Hexadecenoyl-CoA; 1-MLCL(0:0/14:1(9Z)/16:0/16:1(9Z)); 1-palmitoylglycerol 3-phosphate; 2-MLCL(14:1(9Z)/16:0/16:1(9Z)/0:0); CDP-DG(14:1(9Z)/16:0); CDP-DG(16:1(9Z)/18:1(9Z)); CL(14:1(9Z)/16:0/16:1(9Z)/18:1(9Z)); Coenzyme A; Cytidine monophosphate; Cytidine triphosphate; Glycerol 3-phosphate; Glycerone phosphate; Hydrogen Ion; NADP; NADPH; PA(14:1(9Z)/16:0); PG(14:1(9Z)/16:0); PGP(14:1(9Z)/16:0); Palmityl-CoA; Phosphate; Pyrophosphate; Water

## Reactions
1. Hydrogen Ion + Glycerone phosphate + NADPH => NADP + Glycerol 3-phosphate
2. (2E)-Hexadecenoyl-CoA + Glycerol 3-phosphate => Coenzyme A + 1-palmitoylglycerol 3-phosphate; catalyst: Glycerol-3-phosphate O-acyltransferase (GPT2, SCT1)
3. Palmityl-CoA + 1-palmitoylglycerol 3-phosphate => Coenzyme A + PA(14:1(9Z)/16:0); catalyst: oleoyl-CoA: lysophosphatidate acyltransferase (LOA1, ALE1, TGL4, SLC1, TGL5)
4. Transport: PA(14:1(9Z)/16:0) [Mitochondrial Outer Membrane] => PA(14:1(9Z)/16:0) [Inner Membrane]; transporter: Ups1/Mdm35p heterodimer (UPS1, MDM35)
5. Transport: PA(14:1(9Z)/16:0) [Endoplasmic Reticulum] => PA(14:1(9Z)/16:0) [Mitochondrial Outer Membrane]; transporter: ERMES COMPLEX (MMM1, MDM12, MDM10, MDM34)
6. Cytidine triphosphate + Hydrogen Ion + PA(14:1(9Z)/16:0) => Pyrophosphate + CDP-DG(14:1(9Z)/16:0); catalyst: Phosphatidate cytidylyltransferase (CDS1, TAM41); EC 2.7.7.41
7. CDP-DG(14:1(9Z)/16:0) + Glycerol 3-phosphate => Cytidine monophosphate + PGP(14:1(9Z)/16:0) + Hydrogen Ion; catalyst: CDP-diacylglycerol--glycerol-3-phosphate 3-phosphatidyltransferase (PGS1); EC 2.7.8.5
8. Water + PGP(14:1(9Z)/16:0) => PG(14:1(9Z)/16:0) + Phosphate; catalyst: Phosphatidylglycerophosphatase GEP4, mitochondrial (GEP4); EC 3.1.3.27
9. PG(14:1(9Z)/16:0) + CDP-DG(16:1(9Z)/18:1(9Z)) => Cytidine monophosphate + CL(14:1(9Z)/16:0/16:1(9Z)/18:1(9Z)) + Hydrogen Ion; catalyst: Cardiolipin synthase (CMP-forming) (CRD1); EC 2.7.8.41
10. CL(14:1(9Z)/16:0/16:1(9Z)/18:1(9Z)) => CL(14:1(9Z)/16:0/16:1(9Z)/18:1(9Z)) (the change is not specified)
11. CL(14:1(9Z)/16:0/16:1(9Z)/18:1(9Z)) => 1-MLCL(0:0/14:1(9Z)/16:0/16:1(9Z)); catalyst: lipase Cldp1 (CENPK1137D_3078)
12. 1-MLCL(0:0/14:1(9Z)/16:0/16:1(9Z)) => 2-MLCL(14:1(9Z)/16:0/16:1(9Z)/0:0)
13. 2-MLCL(14:1(9Z)/16:0/16:1(9Z)/0:0) => 2-MLCL(14:1(9Z)/16:0/16:1(9Z)/0:0) (the change is not specified)
14. 2-MLCL(14:1(9Z)/16:0/16:1(9Z)/0:0) => CL(14:1(9Z)/16:0/16:1(9Z)/18:1(9Z)); catalyst: transacylase Taz1p (CENPK1137D_1833)

Pathway: Cardiolipin Biosynthesis CL(14:1(9Z)/16:0/16:1(9Z)/18:1(9Z)) (SMP0010170, PW011028)